# Styrene degradation - Granulicella sp. 5B5
KEGG pathway grb00643
Organism: Granulicella sp. 5B5 (Prokaryotes > Bacteria > Acidobacteriota > Granulicella)
The steps and any description are KEGG's general ones. This genome's genes are matched to them by orthology.
Only part of this genome's gene assignments is listed here.
Class: Metabolism > Xenobiotics biodegradation and metabolism

[Reactions]
* 3-Vinylcatechol => 2-Hydroxy-6-oxoocta-2,4,7-trienoate. 3-Vinylcatechol + Oxygen <=> 2-Hydroxy-6-oxoocta-2,4,7-trienoate (R05404, EC 1.13.11.2). Catalysed by catechol 2,3-dioxygenase: GOB94_05080.
